One subsystem of AGORA2 Escherichia coli MS 196 1, a genome-scale metabolic model of Escherichia coli MS 196 1, version 2.01: 12 reactions and 19 genes.

1. D-Glutamate hydro-lyase (cyclizing)
   D-Glutamate <-> 5-Oxo-D-proline + H2O  (cytosol)
   Genes: HMPREF9551_RS10150

2. glutamate racemase, EC 5.1.1.3
   D-Glutamate <-> L-glutamate  (cytosol)
   Genes: 749548.3.2121.peg

3. 4-aminobutyrate transaminase, EC 2.6.1.19
   4-Aminobutanoate + 2-Oxoglutarate <-> L-glutamate + Succinic semialdehyde  (cytosol)
   Genes: HMPREF9551_RS16940 or HMPREF9551_RS10285

4. L-Alanine Transaminase, EC 2.6.1.2
   2-Oxoglutarate + L-alanine <-> L-glutamate + Pyruvate  (cytosol)
   Genes: 749548.3.3144.peg

5. ATP:L-glutamate 1-phosphotransferase
   ATP + L-glutamate + H+ <-> ADP + L-Glutamyl 1-phosphate  (cytosol)
   Genes: WP_000111269.1 or HMPREF9551_RS08200

6. Glutamine Synthetase, EC 6.3.1.2
   ATP + L-glutamate + Ammonium -> ADP + L-glutamine + H+ + phosphate  (cytosol)
   Genes: 749548.3.3631_18.peg

7. glutaminase, EC 1.4.1.13, 1.4.7.1, 3.5.1.2, 3.5.1.38, 4.3.3.6, 6.3.4.2, 6.3.5.2, 6.3.5.4, 6.3.5.5
   L-glutamine + H2O -> L-glutamate + Ammonium  (cytosol)
   Genes: 749548.3.1180.peg or 749548.3.1768.peg

8. Glutamate Decarboxylase, EC 4.1.1.15
   L-glutamate + H+ -> 4-Aminobutanoate + CO2  (cytosol)
   Genes: HMPREF9551_RS06390 or (WP_001295380.1 or WP_000978633.1)

9. L-Glutamate:NADP+ oxidoreductase (transaminating), EC 1.4.1.13
   2 L-glutamate + NADP+ <-> 2-Oxoglutarate + L-glutamine + H+ + NADPH  (cytosol)
   Genes: HMPREF9551_RS11825 and (HMPREF9551_RS10205 or HMPREF9551_RS11830)

10. glutamate synthase (NADH2), EC 1.4.1.13
   2-Oxoglutarate + L-glutamine + H+ + NADH -> 2 L-glutamate + NAD+  (cytosol)
   Genes: 749548.3.2706_2.peg or 749548.3.2707_1.peg

11. 1-pyrroline-5-carboxylate dehydrogenase, EC 1.5.1.12
   1-Pyrroline-5-carboxylate + 2 H2O + NAD+ -> L-glutamate + H+ + NADH  (cytosol)
   Genes: HMPREF9551_RS00760

12. 1-pyrroline-5-carboxylate dehydrogenase, EC 1.5.1.12
   L-Glutamate 5-semialdehyde + H2O + NAD+ -> L-glutamate + 2 H+ + NADH  (cytosol)
   Genes: HMPREF9551_RS00760

Subsystem: Glutamate metabolism